Anaplerotic Reactions in Vibrio mediterranei NBRC 15635
Subsystem of EMBL GEMs Vibrio mediterranei NBRC 15635, a genome-scale metabolic model of Vibrio mediterranei NBRC 15635. It holds 7 reactions and 12 genes.
The model file names no subsystems; reactions are grouped by the subsystem or pathway that their identifiers have in BiGG, VMH, KEGG or MetaCyc, so a group may be only a fragment of its pathway.

- Isocitrate => Glyoxylate + Succinate in the cytosol. Isocitrate lyase (EC 4.1.3.1), encoded by WP_038227404.1.
- Acetyl-CoA + Glyoxylate + H2O => CoA + H+ + L-Malate in the cytosol. Malate synthase (EC 2.3.3.9), encoded by WP_038227499.1 or WP_062456146.1 or WP_062460109.1.
- L-Malate + NAD+ => CO2 + NADH + Pyruvate in the cytosol. Malic enzyme (NAD) (EC 1.1.1.39), encoded by WP_006070785.1 or HOP38_RS15000.
- H2O + Diphosphate => H+ + 2 Phosphate in the cytosol. Inorganic diphosphatase (EC 3.6.1.1), encoded by HOP38_RS10610 or WP_062459910.1 or WP_062460640.1 or WP_062462285.1.
- H2O + Inorganic triphosphate => H+ + Phosphate + Diphosphate in the cytosol. Inorganic triphosphatase (EC 3.6.1.25), encoded by WP_062459910.1 or WP_062460640.1.
- CO2 + H2O + Phosphoenolpyruvate => H+ + Oxaloacetate + Phosphate in the cytosol. Phosphoenolpyruvate carboxylase (EC 4.1.1.31), encoded by WP_062463074.1.
- ATP + Oxaloacetate => ADP + CO2 + Phosphoenolpyruvate in the cytosol. Phosphoenolpyruvate carboxykinase (EC 4.1.1.49), encoded by WP_062461611.1.